mmc5 (jimkell/mostSandbox): Nucleotide interconversion
Organism: Streptococcus pyogenes
3 reactions and 3 genes.
The model file names no subsystems; reactions are grouped by the subsystem or pathway that their identifiers have in BiGG, VMH, KEGG or MetaCyc, so a group may be only a fragment of its pathway.

1. cytidine kinase (ITP) (CYTDK3), EC 2.7.1.48
   Cytidine + ITP -> CMP + H+ + IDP  (cytosol)
   Genes: Spy49_1090c

2. uridylate kinase (UMP) (URIDK1), EC 2.7.4.22
   ATP + UMP -> ADP + UDP  (cytosol)
   Genes: Spy49_0390

3. uridylate kinase (dUMP) (URIDK2), EC 2.7.4.9
   ATP + dUMP -> ADP + dUDP  (cytosol)
   Genes: Spy49_0326

Genes: Spy49_1090c, Spy49_0390, Spy49_0326